Pathway: Sulfur cycle - Xiphophorus hellerii (green swordtail)
KEGG pathway xhe01320
Organism: Xiphophorus hellerii (green swordtail) (Eukaryotes > Animals > Fishes > other Teleostei)
Derived from the reference map by orthology, which does not show that the pathway is active here.
Class: Pathway map

[Reactions]
- Sulfate => Adenylyl sulfate. ATP + Sulfate <=> Diphosphate + Adenylyl sulfate (R00529, EC 2.7.7.4). Catalysed by 3'-phosphoadenosine 5'-phosphosulfate synthase: 116713757, papss1 (116719915).
- Adenylyl sulfate => 3'-Phosphoadenylyl sulfate. ATP + Adenylyl sulfate <=> ADP + 3'-Phosphoadenylyl sulfate (R00509, EC 2.7.1.25). Catalysed by 3'-phosphoadenosine 5'-phosphosulfate synthase: 116713757, papss1.
